One subsystem of SRR9220606.asm1 (Gibbons-Lab/2021_microbiome_course_data), a genome-scale metabolic model of an organism or community that the file does not name: 16 reactions and 27 genes.
The model file names no subsystems; reactions are grouped by the subsystem or pathway that their identifiers have in BiGG, VMH, KEGG or MetaCyc, so a group may be only a fragment of its pathway.

1. 4-hydroxy-L-threonine aldolase
   4-Hydroxy-L-threonine <-> Glycolaldehyde + Glycine  (cytosol)
   Genes: k141_949_572

2. Glycine hydroxymethyltransferase, reversible, EC 2.1.2.1
   L-Serine + 5,6,7,8-Tetrahydrofolate <-> Glycine + H2O + 5,10-Methylenetetrahydrofolate  (cytosol)
   Genes: k141_575_72 or k141_814_41

3. Glycine C-acetyltransferase, EC 2.3.1.29, 2.3.1.37
   Acetyl-CoA + Glycine <-> L-2-Amino-3-oxobutanoate + CoA  (cytosol)
   Genes: k141_832_89

4. (S)-alpha-hydroxyglutarate dehydrogenase, EC 1.1.1.272, 1.1.1.399
   (S)-2-Hydroxyglutarate + NAD+ <-> 2-Oxoglutarate + H+ + NADH  (cytosol)
   Genes: k141_1044_9

5. D-serine dehydrogenase
   NADP+ + D-Serine <-> 2-Aminomalonate semialdehyde + H+ + NADPH  (cytosol)
   Genes: k141_61_310

6. L-serine dehydrogenase, EC 1.1.1.276
   NADP+ + L-Serine <-> 2-Aminomalonate semialdehyde + H+ + NADPH  (cytosol)
   Genes: k141_61_310

7. Glycerate kinase, EC 2.7.1.165, 2.7.1.31
   ATP + (R)-Glycerate -> D-Glycerate 2-phosphate + ADP + H+  (cytosol)
   Genes: k141_601_104 or k141_602_29

8. Homoserine dehydrogenase  NADH   irreversible, EC 1.1.1.3
   L-Aspartate 4-semialdehyde + H+ + NADH -> L-Homoserine + NAD+  (cytosol)
   Genes: k141_813_9

9. Phosphoglycerate dehydrogenase, EC 1.1.1.95
   3-Phospho-D-glycerate + NAD+ -> 3-Phosphohydroxypyruvate + H+ + NADH  (cytosol)
   Genes: k141_1044_9 or k141_249_2 or k141_832_19 or (k141_1044_9 and k141_61_292)

10. Phosphoserine transaminase, EC 2.6.1.52
   3-Phosphohydroxypyruvate + L-Glutamate -> 2-Oxoglutarate + O-Phospho-L-serine  (cytosol)
   Genes: k141_965_78

11. Phosphoserine phosphatase (L-serine), EC 3.1.3.3
   H2O + O-Phospho-L-serine -> Phosphate + L-Serine  (cytosol)
   Genes: k141_524_55 or k141_813_23 or (k141_813_23 and k141_832_189)

12. L-serine deaminase, EC 4.3.1.15, 4.3.1.17, 4.3.1.19
   L-Serine -> Ammonium + Pyruvate  (cytosol)
   Genes: k141_385_8 or k141_45_171 or k141_601_92 or k141_602_27 or (k141_45_171 and k141_601_92)

13. Phospho-L-serine phosphatase (periplasmic), EC 3.1.3.3
   H2O + O-Phospho-L-serine -> Phosphate + L-Serine  (periplasm)
   Genes: k141_770_17

14. Sarcosine oxidase, EC 1.5.3.1
   H2O + O2 + Sarcosine -> Formaldehyde + Glycine + Hydrogen peroxide  (cytosol)
   Genes: k141_770_70 or k141_814_38

15. D-serine deaminase, EC 4.3.1.18
   D-Serine -> Ammonium + Pyruvate  (cytosol)
   Genes: k141_45_171 or k141_832_211

16. L-threonine dehydrogenase, EC 1.1.1.103
   NAD+ + L-Threonine -> L-2-Amino-3-oxobutanoate + H+ + NADH  (cytosol)
   Genes: k141_247_57 or k141_832_228 or k141_832_88

Genes: k141_949_572, k141_1044_9, k141_61_310, k141_575_72, k141_814_41, k141_832_89, k141_601_104, k141_602_29, k141_813_9, k141_249_2, k141_832_19, k141_61_292, k141_965_78, k141_524_55, k141_813_23, k141_832_189, k141_770_17, k141_770_70, k141_814_38, k141_45_171, k141_832_211, k141_385_8, k141_601_92, k141_602_27, k141_247_57, k141_832_228, k141_832_88

Subsystem: Glycine and Serine Metabolism